One subsystem of Cecum.out.p_ctg.gfa.seq.fa.len.circular.fa.009 (ParkinsonLab/ChickenGIT_modeling), a genome-scale metabolic model of an organism or community that the file does not name: 17 reactions and 2 genes.

1. Ethanol:NAD+ oxidoreductase, EC 1.1.1.1
   NAD + Ethanol ⇌ H+ + NADH + Acetaldehyde  (cytosol)
   Genes: Cecum_out_p_ctg_gfa_seq_fa_len_circular__1164390_1166792

2. Glycerol:NAD+ oxidoreductase, EC 1.1.1.1
   NAD + Glycerol ⇌ H+ + NADH + D-Glyceraldehyde  (cytosol)
   Genes: Cecum_out_p_ctg_gfa_seq_fa_len_circular__1164390_1166792

3. Retinol:NAD+ oxidoreductase, EC 1.1.1.1
   NAD + Retinol ⇌ H+ + NADH + Retinal  (cytosol)
   Genes: Cecum_out_p_ctg_gfa_seq_fa_len_circular__1164390_1166792

4. Propane-1,3-diol:NAD+ 1-oxidoreductase, EC 1.1.1.1
   H+ + NADH + Propanal ⇌ NAD + Optal  (cytosol)
   Genes: Cecum_out_p_ctg_gfa_seq_fa_len_circular__1164390_1166792 or Cecum_out_p_ctg_gfa_seq_fa_len_circular__183885_182737

5. Phenylethylalcohol:NAD+ oxidoreductase, EC 1.1.1.1
   NAD + 2-phenylethanol ⇌ H+ + NADH + alpha-Tolualdehyde  (cytosol)
   Genes: Cecum_out_p_ctg_gfa_seq_fa_len_circular__1164390_1166792

6. 4-Hydroxyphenylethanol:NAD+ oxidoreductase, EC 1.1.1.1
   NAD + Tyrosol ⇌ H+ + NADH + 4-Hydroxyphenylacetaldehyde  (cytosol)
   Genes: Cecum_out_p_ctg_gfa_seq_fa_len_circular__1164390_1166792

7. rxn03282, EC 1.1.1.1
   NAD + 5beta-Cholestane-3alpha,7alpha,26-triol ⇌ H+ + NADH + 3alpha,7alpha-Dihydroxy-5beta-cholestan-26-al  (cytosol)
   Genes: Cecum_out_p_ctg_gfa_seq_fa_len_circular__1164390_1166792

8. 3,4-Dihydroxyphenylethyleneglycol:NAD+ oxidoreductase, EC 1.1.1.1
   NAD + 3,4-Dihydroxyphenylethyleneglycol ⇌ H+ + NADH + 3,4-Dihydroxymandelaldehyde  (cytosol)
   Genes: Cecum_out_p_ctg_gfa_seq_fa_len_circular__1164390_1166792

9. 3-Methylbutanol:NAD(P) oxidoreductase, EC 1.1.1.1
   NAD + Isoamyl alcohol ⇌ H+ + NADH + 3-Methylbutanal  (cytosol)
   Genes: Cecum_out_p_ctg_gfa_seq_fa_len_circular__1164390_1166792

10. 1-hydroxymethylnaphthalene:NAD+ oxidoreductase, EC 1.1.1.1
   NAD + 1-Naphthalenemethanol ⇌ H+ + NADH + 1-Naphthaldehyde  (cytosol)
   Genes: Cecum_out_p_ctg_gfa_seq_fa_len_circular__1164390_1166792

11. (2-naphthyl)methanol:NAD+ oxidoreductase, EC 1.1.1.1
   NAD + (2-Naphthyl)methanol ⇌ H+ + NADH + 2-Naphthaldehyde  (cytosol)
   Genes: Cecum_out_p_ctg_gfa_seq_fa_len_circular__1164390_1166792

12. Trichloroethanol:NAD+ oxidoreductase, EC 1.1.1.1
   H+ + NADH + Chloral hydrate → H2O + NAD + Trichloroethanol  (cytosol)
   Genes: Cecum_out_p_ctg_gfa_seq_fa_len_circular__1164390_1166792

13. alcophosphamide:NAD+ oxidoreductase, EC 1.1.1.1
   H+ + NADH + Aldophosphamide ⇌ NAD + Alcophosphamide  (cytosol)
   Genes: Cecum_out_p_ctg_gfa_seq_fa_len_circular__1164390_1166792

14. 2-phenyl-1,3-propanediol monocarbamate:NAD+ oxidoreductase, EC 1.1.1.1
   NAD + 2-Phenyl-1,3-propanediol monocarbamate ⇌ H+ + NADH + 3-Carbamoyl-2-phenylpropionaldehyde  (cytosol)
   Genes: Cecum_out_p_ctg_gfa_seq_fa_len_circular__1164390_1166792

15. 4-hydroxy-5-phenyltetrahydro-1,3-oxazin-2-one:NAD+ oxidoreductase, EC 1.1.1.1
   NAD + 4-Hydroxy-5-phenyltetrahydro-1,3-oxazin-2-one ⇌ H+ + NADH + 5-Phenyl-1,3-oxazinane-2,4-dione  (cytosol)
   Genes: Cecum_out_p_ctg_gfa_seq_fa_len_circular__1164390_1166792

16. trans-3-Chloro-2-propene-1-ol:NAD+ oxidoreductase, EC 1.1.1.1
   NAD + trans-3-Chloro-2-propene-1-ol ⇌ H+ + NADH + 3-Chloroallyl aldehyde  (cytosol)
   Genes: Cecum_out_p_ctg_gfa_seq_fa_len_circular__1164390_1166792

17. cis-3-Chloro-2-propene-1-ol:NAD+ oxidoreductase, EC 1.1.1.1
   NAD + cis-3-Chloro-2-propene-1-ol ⇌ H+ + NADH + cis-3-Chloroallyl aldehyde  (cytosol)
   Genes: Cecum_out_p_ctg_gfa_seq_fa_len_circular__1164390_1166792

Genes: Cecum_out_p_ctg_gfa_seq_fa_len_circular__1164390_1166792, Cecum_out_p_ctg_gfa_seq_fa_len_circular__183885_182737

Subsystem: pyruvate fermentation to isobutanol (engineered)